GEM-MIT1002_Prokka_SEED_model (C-CoMP-STC/GEM-mit1002): Fatty Acid Degradation
Organism: Alteromonas macleodii
6 reactions and 10 genes.
The model file names no subsystems; reactions are grouped by the subsystem or pathway that their identifiers have in BiGG, VMH, KEGG or MetaCyc, so a group may be only a fragment of its pathway.

1. Acetyl-CoA:acetyl-CoA C-acetyltransferase (rxn00178_c0), EC 2.3.1.9
   2 Acetyl-CoA → CoA + Acetoacetyl-CoA  (cytosol_0)
   Genes: MIT1002_03260 or MIT1002_01671

2. (S)-3-Hydroxybutanoyl-CoA hydro-lyase (rxn02167_c0), EC 4.2.1.-, 4.2.1.17, 4.2.1.55
   (S)-3-Hydroxybutyryl-CoA → H2O + Crotonyl-CoA  (cytosol_0)
   Genes: MIT1002_01759 or MIT1002_02905

3. Hexadecanol:NAD+ oxidoreductase (rxn01781_c0), EC 1.1.1.164, 1.1.1.192
   NAD + Hexadecanol ⇌ NADH + H+ + Hexadecanal  (cytosol_0)
   Genes: MIT1002_00371

4. Palmitaldehyde:NAD+ oxidoreductase (rxn01247_c0), EC 1.2.1.48
   H2O + NAD + Hexadecanal ⇌ NADH + 2 H+ + Palmitate  (cytosol_0)
   Genes: MIT1002_03321

5. primary_alcohol:NAD+ oxidoreductase (rxn05871_c0), EC 1.1.1.1, 1.1.1.71
   NAD + 1-Alcohol ⇌ NADH + H+ + RCHO  (cytosol_0)
   Genes: MIT1002_00636 or MIT1002_03255 or MIT1002_02315

6. (S)-3-Hydroxybutanoyl-CoA 3-epimerase (rxn02345_c0), EC 5.1.2.3
   (S)-3-Hydroxybutyryl-CoA ⇌ (R)-3-Hydroxybutanoyl-CoA  (cytosol_0)
   Genes: MIT1002_01979

Genes: MIT1002_03260, MIT1002_01671, MIT1002_01759, MIT1002_02905, MIT1002_00371, MIT1002_00636, MIT1002_03255, MIT1002_02315, MIT1002_03321, MIT1002_01979